Bifidobacterium shunt in Odoribacter splanchnicus DSM 20712
Subsystem of Generated by homology with MetaCyc database (JunGeng/Microbiota-D3), a genome-scale metabolic model of Odoribacter splanchnicus DSM 20712. It holds 10 reactions and 10 genes.

1. glyceraldehyde-3-phosphate dehydrogenase;NAD-dependent glyceraldehyde-3-phosphate dehydrogenase;NAD+-dependent glyceraldehyde-3-phosphate dehydrogenase;glyceraldehyde 3-phosphate dehydrogenase, EC 1.2.1.12
   D-glyceraldehyde 3-phosphate + NAD+ + phosphate ⇌ 3-phospho-D-glyceroyl-phosphate + NADH + H+  (system)
   Genes: gap [WP_013610408.1] or gap [WP_013610410.1]
   Rhea 10303; KEGG R01061

2. phosphoglycerate kinase;3-phosphoglycerate kinase, EC 2.7.2.3
   ATP + 3-phospho-D-glycerate ⇌ ADP + 3-phospho-D-glyceroyl-phosphate  (system)
   Genes: CKW01_RS14410 [WP_013613002.1]
   Rhea 14804; KEGG R01512

3. acetate kinase, EC 2.7.2.1
   acetate + ATP ⇌ acetyl phosphate + ADP  (system)
   Genes: CKW01_RS03320 [WP_013610990.1]
   Rhea 11355; KEGG R00315

4. 2,3-bisphosphoglycerate-independent phosphoglycerate mutase;2,3-bisphosphoglycerate-dependent phosphoglycerate mutase;cofactor-independent phosphoglycerate mutase, EC 5.4.2.12
   2-phospho-D-glycerate ⇌ 3-phospho-D-glycerate  (system)
   Genes: gpmI [WP_013613499.1]
   Rhea 15904; KEGG R01518

5. enolase;phosphoglycerate enolase;phosphopyruvate hydratase, EC 4.2.1.11
   2-phospho-D-glycerate ⇌ phosphoenolpyruvate + H2O  (system)
   Genes: eno [WP_013612491.1]
   Rhea 10167; KEGG R00658

6. pyruvate kinase, EC 2.7.1.40
   ADP + phosphoenolpyruvate + H+ → ATP + pyruvate  (system)
   Genes: pyk [WP_013612016.1]
   Rhea 18157; KEGG R00200

7. transketolase;sedoheptulose-7-phosphate:D-glyceraldehyde-3-phosphate glycoaldehyde transferase, EC 2.2.1.1
   Sedoheptulose7-phosphate + D-glyceraldehyde 3-phosphate ⇌ ribose-5-phosphate + D-xylulose 5-phosphate  (system)
   Genes: CKW01_RS04315 [WP_013611161.1]
   Rhea 10511; KEGG R01641

8. ribose-5-phosphate isomerase;ribose-5-phosphate isomerase A;ribose 5-phosphate isomerase, EC 5.3.1.6
   ribose-5-phosphate ⇌ D-ribulose 5-phosphate  (system)
   Genes: rpiB [WP_013613016.1]
   Rhea 14660; KEGG R01056

9. ribulose-phosphate 3-epimerase;ribulose phosphate 3-epimerase;pentose-5-phosphate 3-epimerase, EC 5.1.3.1
   D-ribulose 5-phosphate ⇌ D-xylulose 5-phosphate  (system)
   Genes: rpe [WP_013610595.1]
   Rhea 13680; KEGG R01529

10. phosphohexose isomerase;phosphoglucose isomerase;glucose-6-phosphate isomerase;Glucose-6-phosphate isomerase;glucose 6-phosphate isomerase, EC 5.3.1.9
   D-glucose-6-phosphate ⇌ beta-D-fructofuranose 6-phosphate  (system)
   Genes: CKW01_RS03280 [WP_013610982.1]
   Rhea 11819; KEGG R00771

Genes: gap, CKW01_RS03320, gpmI, eno, CKW01_RS04315, rpe, rpiB, CKW01_RS14410, CKW01_RS03280, pyk